Path2Models BMID000000141187: Ascorbate and aldarate metabolism
Organism: Synechococcus sp. (strain CC9902)
3 reactions and 3 genes.
The model assigns no subsystems; reactions are grouped by the KEGG pathway of their KEGG reaction, so a group may be only a fragment of its pathway. Arrows are two-way because the pipeline did not curate directions.

1. 2,5-dioxopentanoate:NADP+ 5-oxidoreductase, EC 1.2.1.-, 1.2.1.26, 1.2.1.3
   H2O + NADP(+) + 2,5-dioxopentanoate ⇌ 2 H(+) + 2-oxoglutarate + NADPH  (intracellular)
   Genes: Syncc9902_1838
   KEGG R00264

2. UDP-glucose:NAD+ 6-oxidoreductase, EC 1.1.1.22
   H2O + UDP-D-glucose(2-) + 2 NAD(+) ⇌ 3 H(+) + 2 NADH(2-) + UDP-alpha-D-glucuronate(3-)  (intracellular)
   Genes: Syncc9902_0222 or MetaCyc_GJCI_225_MONOMER
   KEGG R00286

3. D-Glucuronolactone:NAD+ oxidoreductase, EC 1.2.1.3
   3 H(+) + NADH(2-) + D-glucarate ⇌ D-glucurono-6,3-lactone + 2 H2O + NAD(+)  (intracellular)
   Genes: Syncc9902_1838
   KEGG R02957